One subsystem of YL27 (AGStecher/OMM12-Resource), a genome-scale metabolic model of an organism or community that the file does not name: 13 reactions and 8 genes.

1. (S)-malate:NAD+ oxidoreductase, EC 1.1.1.37
   NAD + L-Malate ⇌ H+ + NADH + Oxaloacetate  (cytosol)
   Genes: QQR08684_1

2. (S)-malate hydro-lyase (fumarate-forming), EC 4.2.1.2
   L-Malate ⇌ H2O + Fumarate  (cytosol)
   Genes: QQR08563_1

3. fumarate reductase, EC 1.3.5.1
   Fumarate + Menaquinol 8 → Succinate + Menaquinone 8  (cytosol)
   Genes: QQR07851_1 and (QQR08270_1 or QQR10396_1)

4. Succinate:CoA ligase (ADP-forming), EC 6.2.1.5
   ATP + CoA + Succinate ⇌ ADP + Phosphate + Succinyl-CoA  (cytosol)

5. 2-oxoglutarate synthase, EC 1.2.7.3, 1.2.7.9
   CO2 + H+ + Succinyl-CoA + 2 Reducedferredoxin ⇌ 2-Oxoglutarate + CoA + 2 Oxidizedferredoxin  (cytosol)
   Genes: QQR09547_1

6. pyruvate ferredoxin oxidoreductase, EC 1.2.7.1
   CO2 + H+ + Acetyl-CoA + 2 Reducedferredoxin ⇌ Pyruvate + CoA + 2 Oxidizedferredoxin  (cytosol)

7. 2-oxobutanoate:ferredoxin 2-oxidoreductase (CoA-propionylating), EC 1.2.7.7
   CoA + 2-Oxobutyrate + 2 Oxidizedferredoxin → CO2 + H+ + Propionyl-CoA + 2 Reducedferredoxin  (cytosol)
   Genes: QQR09956_1 and QQR09958_1

8. fumarate reductase complex (i.e. FRD, involved in anaerobic respiration, repressed in aerobic respiration), EC 1.3.5.1
   Succinate + Ubiquinone-8 → Fumarate + Ubiquinol-8  (cytosol)
   Genes: QQR08270_1 or QQR10396_1

9. fumarate reductase, EC 1.3.5.1
   Fumarate + 2-Demethylmenaquinol 8 → Succinate + 2-Demethylmenaquinone 8  (cytosol)
   Genes: QQR07851_1 and (QQR08270_1 or QQR10396_1)

10. Succinic dehydrogenase, EC 1.3.5.1
   Succinate + Ubiquinone-6 → Fumarate + Ubiquinol-6  (cytosol)
   Genes: QQR08270_1 or QQR10396_1

11. succinate dehydrogenase (menaquinol 7:0 proton), EC 1.3.5.1
   Fumarate [cytosol] + mql7 [extracellular space] ⇌ Succinate [cytosol] + Menaquinone 7 [extracellular space]
   Genes: QQR07851_1 and (QQR08270_1 or QQR10396_1)

12. succinate dehydrogenase (methylmenaquinol 7: 0proton), EC 1.3.5.1
   Fumarate [cytosol] + methymenaquinol 7 [extracellular space] → Succinate [cytosol] + methylmenaquinone 7 [extracellular space]
   Genes: QQR07851_1 and (QQR08270_1 or QQR10396_1)

13. Itaconate:CoA ligase (ADP-forming), EC 6.2.1.5
   H+ + ATP + CoA + Itaconate ⇌ ADP + Phosphate + Itaconyl-CoA  (cytosol)

Subsystem: reductive TCA cycle I